Sulfur cycle - Streptococcus gwangjuensis
KEGG pathway sgw01320
Organism: Streptococcus gwangjuensis (Prokaryotes > Bacteria > Bacilli > Streptococcus)
Genes are placed on KEGG's reference pathway by orthology. The organism may not use every step.
Class: Pathway map

## Reactions
- Hydrogen sulfide => L-Cysteine. O-Acetyl-L-serine + Hydrogen sulfide <=> L-Cysteine + Acetate (R00897, EC 2.5.1.47). Catalysed by cysteine synthase: cysK (D7D53_09230).

## Modules complete in this genome
- Cysteine biosynthesis, serine => cysteine (M00021)
